One subsystem of AGORA 1.03 Bacteroides finegoldii DSM 17565, a genome-scale metabolic model of Bacteroides finegoldii DSM 17565: 19 reactions and 18 genes.

1. N-acetylornithine carbamoyltransferase
   N(2)-acetyl-L-ornithine + Carbamoyl phosphate -> N-Acetyl-L-citrulline + phosphate  (cytosol)
   Genes: 483215.6.peg.2662

2. acetylornithine transaminase, EC 2.6.1.11
   N(2)-acetyl-L-ornithine + 2-Oxoglutarate <-> 2-acetamido-5-oxopentanoate + L-glutamate(1-)  (cytosol)
   Genes: 483215.6.peg.2609

3. glutamate 5-kinase, EC 2.7.2.11
   ATP + L-glutamate(1-) -> ADP + L-Glutamate 5-phosphate  (cytosol)
   Genes: 483215.6.peg.2660

4. Glutamate-5-semialdehyde dehydrogenase, reversible
   L-Glutamate 5-phosphate + H+ + NADPH <-> L-Glutamate 5-semialdehyde + NADP+ + phosphate  (cytosol)
   Genes: 483215.6.peg.2661

5. ornithine transacetylase, EC 2.3.1.35
   N(2)-acetyl-L-ornithine + L-glutamate(1-) <-> N-acetyl-L-glutamate(2-) + Ornithine  (cytosol)
   Genes: 483215.6.peg.3217

6. acetylglutamate kinase, EC 2.7.2.8
   N-acetyl-L-glutamate(2-) + ATP -> N-acetyl-L-gamma-glutamyl phosphate(3-) + ADP  (cytosol)
   Genes: 483215.6.peg.3170

7. putative succinylornthine synthesis (hypothetical reaction)
   Ornithine + Succinate -> H2O + N2-Succinyl-L-ornithine  (cytosol)

8. N-succinyl-L-ornithine transcarbamylase
   Carbamoyl phosphate + N2-Succinyl-L-ornithine -> phosphate + N-succinyl-L-citrulline  (cytosol)

9. N-succinyl-L-citrulline desuccinylase (spontaneous)
   H2O + N-succinyl-L-citrulline -> L-citrulline + H+ + Succinate  (cytosol)

10. arginine decarboxylase, EC 4.1.1.19
   L-argininium(1+) + H+ -> agmatinium(2+) + CO2  (cytosol)
   Genes: 483215.6.peg.3169

11. Agmantine deiminase
   agmatinium(2+) + H2O -> N-Carbamoylputrescine + Ammonium  (cytosol)
   Genes: 483215.6.peg.2126

12. N-Carbamoylputrescine amidase
   H2O + 2 H+ + N-Carbamoylputrescine -> CO2 + Ammonium + Putrescine  (cytosol)
   Genes: 483215.6.peg.2125

13. L-Erythro-4-Hydroxyglutamate:2-Oxoglutarate Aminotransferase, EC 2.6.1.23
   2-Oxoglutarate + erythro-4-hydroxy-L-glutamate(1-) -> 4-hydroxy-2-oxoglutarate(2-) + L-glutamate(1-)  (cytosol)
   Genes: 483215.6.peg.2034 or 483215.6.peg.2659 or 483215.6.peg.3436 or 483215.6.peg.3870 or 483215.6.peg.723

14. 2-dehydro-3-deoxy-phosphogluconate aldolase, EC 4.1.3.16, 4.1.3.42
   4-hydroxy-2-oxoglutarate(2-) <-> glyoxylate + pyruvate  (cytosol)
   Genes: 483215.6.peg.1682

15. methylthioadenosine nucleosidase, EC 3.2.2.16, 3.2.2.9
   5-Methylthioadenosine + H2O -> 5-Methylthio-D-ribose + Adenine  (cytosol)
   Genes: 483215.6.peg.1115

16. L-ProlineNADP+ 5-oxidoreductase
   NADP+ + L-proline <-> 1-Pyrroline-5-carboxylate + 2 H+ + NADPH  (cytosol)
   Genes: 483215.6.peg.2610

17. L-ProlineNAD+ 5-Oxidoreductase, EC 1.5.1.2, 1.5.99.8
   NAD+ + L-proline -> 1-Pyrroline-5-carboxylate + 2 H+ + NADH  (cytosol)
   Genes: 483215.6.peg.2610

18. Spermidine acetyltransferase, EC 2.3.1.57
   Acetyl-CoA + Spermidine -> N(1)-acetylspermidinium(2+) + CoA + H+  (cytosol)
   Genes: 483215.6.peg.2036

19. Spermidine acetyltransferase (N8), EC 2.3.1.57, 2.6.1.29
   Acetyl-CoA + Spermidine -> CoA + H+ + N(8)-acetylspermidinium(2+)  (cytosol)
   Genes: 483215.6.peg.2036

Subsystem: Arginine and proline metabolism